A KEGG organism pathway
Organism: Herbaspirillum sp. DW155 (Prokaryotes > Bacteria > Betaproteobacteria > Herbaspirillum)
Projected from a reference pathway through KEGG orthologs, so not all of it need apply to this organism.

## Reactions
- Anthranilate => Catechol. Anthranilate + Oxygen + NADH + H+ <=> Catechol + Ammonia + CO2 + NAD+ (R00823, EC 1.14.12.1). Catalysed by anthranilate 1,2-dioxygenase large subunit: HBDW_37600; anthranilate 1,2-dioxygenase small subunit: HBDW_37590.
- Anthranilate => Catechol. Anthranilate + Oxygen + NADPH + H+ <=> Catechol + Ammonia + CO2 + NADP+ (R00825, EC 1.14.12.1). Catalysed by anthranilate 1,2-dioxygenase large subunit: HBDW_37600; anthranilate 1,2-dioxygenase small subunit: HBDW_37590.
- Vanillate => 3,4-Dihydroxybenzoate. Vanillate + Oxygen + NADH + H+ <=> 3,4-Dihydroxybenzoate + NAD+ + H2O + Formaldehyde (R05274, EC 1.14.13.82). Catalysed by vanillate monooxygenase: HBDW_40810; vanillate monooxygenase ferredoxin subunit: HBDW_40800.
- 4-Hydroxybenzaldehyde => 4-Hydroxybenzoate. 4-Hydroxybenzaldehyde + NAD+ + H2O <=> 4-Hydroxybenzoate + NADH + H+ (R01293, EC 1.2.1.28). Catalysed by benzaldehyde dehydrogenase (NAD): HBDW_47190.
- Benzaldehyde => Benzoate. Benzaldehyde + NAD+ + H2O <=> Benzoate + NADH + H+ (R01419, EC 1.2.1.28). Catalysed by benzaldehyde dehydrogenase (NAD): HBDW_47190.
- Phenol => 4-Hydroxybenzoate. 4-Hydroxybenzoate <=> Phenol + CO2 (R01238, EC 4.1.1.61). Catalysed by flavin prenyltransferase: HBDW_40590.
- Nitrobenzene => Catechol. Nitrobenzene + Oxygen + NADH + H+ <=> Catechol + Nitrite + NAD+ (R07706, EC 1.14.12.23). Catalysed by naphthalene 1,2-dioxygenase ferredoxin component: HBDW_22700; naphthalene 1,2-dioxygenase ferredoxin reductase component: HBDW_22650.
- Crotonoyl-CoA => (S)-3-Hydroxybutanoyl-CoA. (S)-3-Hydroxybutanoyl-CoA <=> Crotonoyl-CoA + H2O (R03026, EC 4.2.1.17). Catalysed by enoyl-CoA hydratase: HBDW_39900.
- Benzamide => Benzoate. Benzamide + H2O <=> Benzoate + Ammonia (R05590, EC 3.5.1.4). Catalysed by amidase: HBDW_12070, HBDW_12350, HBDW_25290, HBDW_28080.
- Gallate => (1E)-4-Oxobut-1-ene-1,2,4-tricarboxylate. Gallate + Oxygen <=> (1E)-4-Oxobut-1-ene-1,2,4-tricarboxylate (R09565, EC 1.13.11.57). Catalysed by gallate dioxygenase: HBDW_12210.
- 3-Hydroxyaminophenol <=> Aminohydroquinone (R06988, EC 5.4.4.3). Catalysed by 3-(hydroxyamino)phenol mutase: glnA (HBDW_32350).
- 3-Hydroxyaminophenol <=> 4-Aminocatechol (R09284, EC 5.4.4.3). Catalysed by 3-(hydroxyamino)phenol mutase: glnA.

The pathway described above: Aminobenzoate degradation - Herbaspirillum sp. DW155
KEGG pathway hew00627
Class: Metabolism > Xenobiotics biodegradation and metabolism
